akk_GCF_000020225.1 (Zhangjyfree/fast-mic-manuscript): phosphopantothenate biosynthesis I
Organism: an organism or community that the file does not name
7 reactions and 4 genes.

1. 2-dehydropantoate formaldehyde-lyase (3-methyl-2-oxobutanoate-forming) (rxn00905_c0), EC 2.1.2.11
   Formaldehyde + 3-Methyl-2-oxobutanoate => 2-Dehydropantoate  (cytosol)
   Genes: NC_010655_1_255

2. 5,10-Methylenetetrahydrofolate:3-methyl-2-oxobutanoate hydroxymethyltransferase (rxn00912_c0), EC 2.1.2.11
   H2O + 5-10-Methylenetetrahydrofolate + 3-Methyl-2-oxobutanoate <=> Tetrahydrofolate + 2-Dehydropantoate  (cytosol)
   Genes: NC_010655_1_255

3. (R)-Pantoate:NADP+ 2-oxidoreductase (rxn01790_c0), EC 1.1.1.169
   NADP + Pantoate <=> H+ + NADPH + 2-Dehydropantoate  (cytosol)
   Genes: NC_010655_1_1870

4. (R)-Pantoate:beta-alanine ligase (AMP-forming) (rxn01791_c0), EC 6.3.2.1
   ATP + beta-Alanine + Pantoate => PPi + 2 H+ + AMP + PAN  (cytosol)
   Genes: NC_010655_1_406

5. ATP:pantothenate 4'-phosphotransferase (rxn12510_c0), EC 2.7.1.33
   ATP + PAN => H+ + ADP + 4-phosphopantothenate  (cytosol)
   Genes: NC_010655_1_978

6. ATP:pantothenate 4'-phosphotransferase (rxn02128_c0), EC 2.7.1.33
   ATP + Pantetheine => H+ + ADP + Phosphopantetheine  (cytosol)
   Genes: NC_010655_1_978

7. ATP:pantothenate 4'-phosphotransferase (rxn03047_c0), EC 2.7.1.33
   ATP + N-Pantothenoylcysteine => H+ + ADP + (R)-4'-Phosphopantothenoyl-L-cysteine  (cytosol)
   Genes: NC_010655_1_978

Genes: NC_010655_1_255, NC_010655_1_1870, NC_010655_1_406, NC_010655_1_978